A KEGG organism pathway
Organism: Corynebacterium diphtheriae INCA 402 (Prokaryotes > Bacteria > Actinomycetota > Corynebacterium)
Genes are placed on KEGG's reference pathway by orthology. The organism may not use every step.

[Reactions]
- GM4 => Galactosylceramide. Galactosylceramide + N-Acetylneuraminate <=> GM4 + H2O (R04018, EC 3.2.1.18). Catalysed by sialidase-1: CDB402_0252, nanH (CDB402_0452).
- GM3 => Lactosylceramide. Lactosylceramide + N-Acetylneuraminate <=> GM3 + H2O (R03491, EC 3.2.1.18). Catalysed by sialidase-1: CDB402_0252, nanH.

The pathway described above: Sphingolipid metabolism - Corynebacterium diphtheriae INCA 402
KEGG pathway cdh00600
Class: Metabolism > Lipid metabolism
